A KEGG organism pathway
Organism: Sulfitobacter sp. CB2047 (Prokaryotes > Bacteria > Alphaproteobacteria > Sulfitobacter)
Projected from a reference pathway through KEGG orthologs, so not all of it need apply to this organism.
Only part of this genome's gene assignments is listed here.

Reaction sequence 1
(1) Pyruvate + Thiamin diphosphate => 2-(alpha-Hydroxyethyl)thiamine diphosphate. Pyruvate + Thiamin diphosphate <=> 2-(alpha-Hydroxyethyl)thiamine diphosphate + CO2 (R00014, EC 1.2.4.1). Catalysed by pyruvate dehydrogenase E1 component subunit alpha: pdhA (IV89_002101); pyruvate dehydrogenase E1 component subunit beta: IV89_002102.
(2) 2-(alpha-Hydroxyethyl)thiamine diphosphate + Enzyme N6-(lipoyl)lysine <=> [Dihydrolipoyllysine-residue acetyltransferase] S-acetyldihydrolipoyllysine + Thiamin diphosphate (R03270, EC 1.2.4.1). Catalysed by pyruvate dehydrogenase E1 component subunit alpha: pdhA; pyruvate dehydrogenase E1 component subunit beta: IV89_002102.
(3) [Dihydrolipoyllysine-residue acetyltransferase] S-acetyldihydrolipoyllysine => Acetyl-CoA + Enzyme N6-(dihydrolipoyl)lysine. Acetyl-CoA + Enzyme N6-(dihydrolipoyl)lysine <=> CoA + [Dihydrolipoyllysine-residue acetyltransferase] S-acetyldihydrolipoyllysine (R02569, EC 2.3.1.12). Catalysed by pyruvate dehydrogenase E2 component (dihydrolipoyllysine-residue acetyltransferase): IV89_002103.
* Alternative to steps 1-3: Pyruvate => Acetyl-CoA. Pyruvate + CoA + NAD+ <=> Acetyl-CoA + CO2 + NADH + H+ (R00209, EC 1.2.1.104). Catalysed by pyruvate dehydrogenase E1 component subunit alpha: pdhA; pyruvate dehydrogenase E1 component subunit beta: IV89_002102; dihydrolipoyl dehydrogenase: lpdA (IV89_002088), lpdA (IV89_002896); pyruvate dehydrogenase E2 component (dihydrolipoyllysine-residue acetyltransferase): IV89_002103.
(4) Enzyme N6-(dihydrolipoyl)lysine <=> Enzyme N6-(lipoyl)lysine. Enzyme N6-(dihydrolipoyl)lysine + NAD+ <=> Enzyme N6-(lipoyl)lysine + NADH + H+ (R07618, EC 1.8.1.4). Catalysed by dihydrolipoyl dehydrogenase: lpdA.

Reaction sequence 2
(1) Octanoyl-[acp] => [Lipoyl-carrier protein E2]-N6-octanoyl-L-lysine. Octanoyl-[acp] + Lipoyl-carrier protein E2 <=> [Lipoyl-carrier protein E2]-N6-octanoyl-L-lysine + Acyl-carrier protein (R12427, EC 2.3.1.181). Catalysed by lipoyl(octanoyl) transferase: lipB (IV89_001335).
(2) [Lipoyl-carrier protein E2]-N6-octanoyl-L-lysine => Enzyme N6-(dihydrolipoyl)lysine. [Lipoyl-carrier protein E2]-N6-octanoyl-L-lysine + [Fe-S] cluster scaffold protein carrying a [4Fe-4S]2+ cluster + 2 S-Adenosyl-L-methionine + 2 Reduced [2Fe-2S] ferredoxin + 8 H+ <=> Enzyme N6-(dihydrolipoyl)lysine + [Fe-S] cluster scaffold protein + 2 Hydrogen sulfide + 4 Fe2+ + 2 L-Methionine + 2 5'-Deoxyadenosine + 2 Oxidized [2Fe-2S] ferredoxin (R12423, EC 2.8.1.8). Catalysed by lipoyl synthase: lipA (IV89_001809).
(3) From the substrate of step 1: Octanoyl-[acp] => [Glycine cleavage system H]-N6-octanoyl-L-lysine. Octanoyl-[acp] + Glycine cleavage system H <=> [Glycine cleavage system H]-N6-octanoyl-L-lysine + Acyl-carrier protein (R12428, EC 2.3.1.181). Catalysed by lipoyl(octanoyl) transferase: lipB.
(4) [Glycine cleavage system H]-N6-octanoyl-L-lysine => Dihydrolipoylprotein. [Glycine cleavage system H]-N6-octanoyl-L-lysine + [Fe-S] cluster scaffold protein carrying a [4Fe-4S]2+ cluster + 2 S-Adenosyl-L-methionine + 2 Reduced [2Fe-2S] ferredoxin + 8 H+ <=> Dihydrolipoylprotein + [Fe-S] cluster scaffold protein + 2 Hydrogen sulfide + 4 Fe2+ + 2 L-Methionine + 2 5'-Deoxyadenosine + 2 Oxidized [2Fe-2S] ferredoxin (R12424, EC 2.8.1.8). Catalysed by lipoyl synthase: lipA.

Reaction sequence 3
(1) Glycine + Lipoylprotein <=> [Protein]-S8-aminomethyldihydrolipoyllysine + CO2 (R03425, EC 1.4.4.2). Catalysed by glycine cleavage system P protein (glycine dehydrogenase): gcvP (IV89_002956).
(2) [Protein]-S8-aminomethyldihydrolipoyllysine + Tetrahydrofolate <=> Dihydrolipoylprotein + 5,10-Methylenetetrahydrofolate + Ammonia (R04125, EC 2.1.2.10). Catalysed by glycine cleavage system T protein (aminomethyltransferase): gcvT (IV89_002958).
(3) Dihydrolipoylprotein <=> Lipoylprotein. Dihydrolipoylprotein + NAD+ <=> Lipoylprotein + NADH + H+ (R03815, EC 1.8.1.4). Catalysed by dihydrolipoyl dehydrogenase: lpdA.
(4) From the substrate of step 2: Glycine + Tetrahydrofolate => Ammonia + 5,10-Methylenetetrahydrofolate. Glycine + Tetrahydrofolate + NAD+ <=> 5,10-Methylenetetrahydrofolate + Ammonia + CO2 + NADH + H+ (R01221, EC 1.4.1.27). Catalysed by glycine cleavage system P protein (glycine dehydrogenase): gcvP; dihydrolipoyl dehydrogenase: lpdA; glycine cleavage system T protein (aminomethyltransferase): gcvT; glycine cleavage system H protein: gcvH (IV89_002957).

Further reactions
* 2-Oxoglutarate + Thiamin diphosphate => 3-Carboxy-1-hydroxypropyl-ThPP. 2-Oxoglutarate + Thiamin diphosphate <=> 3-Carboxy-1-hydroxypropyl-ThPP + CO2 (R00621, EC 1.2.4.2). Catalysed by 2-oxoglutarate dehydrogenase E1 component: IV89_002892.
* 3-Carboxy-1-hydroxypropyl-ThPP + Enzyme N6-(lipoyl)lysine <=> [Dihydrolipoyllysine-residue succinyltransferase] S-succinyldihydrolipoyllysine + Thiamin diphosphate (R03316, EC 1.2.4.2). Catalysed by 2-oxoglutarate dehydrogenase E1 component: IV89_002892.
* [Dihydrolipoyllysine-residue succinyltransferase] S-glutaryldihydrolipoyllysine => Enzyme N6-(dihydrolipoyl)lysine + Glutaryl-CoA. Glutaryl-CoA + Enzyme N6-(dihydrolipoyl)lysine <=> CoA + [Dihydrolipoyllysine-residue succinyltransferase] S-glutaryldihydrolipoyllysine (R02571, EC 2.3.1.61). Catalysed by 2-oxoglutarate dehydrogenase E2 component (dihydrolipoamide succinyltransferase): odhB (IV89_002893).
* [Dihydrolipoyllysine-residue succinyltransferase] S-succinyldihydrolipoyllysine => Succinyl-CoA + Enzyme N6-(dihydrolipoyl)lysine. Succinyl-CoA + Enzyme N6-(dihydrolipoyl)lysine <=> CoA + [Dihydrolipoyllysine-residue succinyltransferase] S-succinyldihydrolipoyllysine (R02570, EC 2.3.1.61). Catalysed by 2-oxoglutarate dehydrogenase E2 component (dihydrolipoamide succinyltransferase): odhB.

The pathway described above: Lipoic acid metabolism - Sulfitobacter sp. CB2047
KEGG pathway sulb00785
Class: Metabolism > Metabolism of cofactors and vitamins

Modules complete in this genome
* Glycine cleavage system (M00621)
* Pyruvate oxidation, pyruvate => acetyl-CoA (M00307)
* Lipoic acid biosynthesis, plants and bacteria, octanoyl-ACP => dihydrolipoyl-E2/H (M00881)
